Pathway: Biosynthesis of cofactors - Paenarthrobacter sp. GOM3
KEGG pathway pago01240
Organism: Paenarthrobacter sp. GOM3 (Prokaryotes > Bacteria > Actinomycetota > Paenarthrobacter)
Genes are placed on KEGG's reference pathway by orthology. The organism may not use every step.
Class: Pathway map

## Siroheme biosynthesis, glutamyl-tRNA => siroheme (module M00846, complete in this genome)
1. L-Glutamyl-tRNA(Glu) => (S)-4-Amino-5-oxopentanoate. L-Glutamyl-tRNA(Glu) + NADPH + H+ <=> (S)-4-Amino-5-oxopentanoate + tRNA(Glu) + NADP+ (R04109, EC 1.2.1.70). Catalysed by glutamyl-tRNA reductase: IRJ34_13820.
2. (S)-4-Amino-5-oxopentanoate => 5-Aminolevulinate. 5-Aminolevulinate <=> (S)-4-Amino-5-oxopentanoate (R02272, EC 5.4.3.8). Catalysed by glutamate-1-semialdehyde 2,1-aminomutase: hemL (IRJ34_13775).
3. 5-Aminolevulinate => Porphobilinogen. 2 5-Aminolevulinate <=> Porphobilinogen + 2 H2O (R00036, EC 4.2.1.24). Catalysed by porphobilinogen synthase: hemB (IRJ34_13785).
4. Porphobilinogen => Hydroxymethylbilane. 4 Porphobilinogen + H2O <=> Hydroxymethylbilane + 4 Ammonia (R00084, EC 2.5.1.61). Catalysed by hydroxymethylbilane synthase: hemC (IRJ34_13795).
5. Hydroxymethylbilane => Uroporphyrinogen III. Hydroxymethylbilane <=> Uroporphyrinogen III + H2O (R03165, EC 4.2.1.75). Catalysed by uroporphyrinogen-III synthase: IRJ34_06640, IRJ34_13790.
6. Uroporphyrinogen III => Precorrin 2. 2 S-Adenosyl-L-methionine + Uroporphyrinogen III <=> 2 S-Adenosyl-L-homocysteine + Precorrin 2 (R03194, EC 2.1.1.107). Catalysed by uroporphyrin-III C-methyltransferase / precorrin-2 dehydrogenase / sirohydrochlorin ferrochelatase: cobA (IRJ34_15425); uroporphyrin-III C-methyltransferase: cobA (IRJ34_06645).
7. Precorrin 2 => Sirohydrochlorin. Precorrin 2 + NAD+ <=> Sirohydrochlorin + NADH + H+ (R03947, EC 1.3.1.76). Catalysed by uroporphyrin-III C-methyltransferase / precorrin-2 dehydrogenase / sirohydrochlorin ferrochelatase: cobA.
8. Sirohydrochlorin => Siroheme. Siroheme + 2 H+ <=> Fe2+ + Sirohydrochlorin (R02864, EC 4.99.1.4). Catalysed by uroporphyrin-III C-methyltransferase / precorrin-2 dehydrogenase / sirohydrochlorin ferrochelatase: cobA.

## Tetrahydrofolate biosynthesis, GTP => THF (module M00126, complete in this genome)
1. GTP => Formamidopyrimidine nucleoside triphosphate. GTP + H2O <=> Formamidopyrimidine nucleoside triphosphate (R00428, EC 3.5.4.16). Catalysed by GTP cyclohydrolase IA: folE (IRJ34_00615).
2. Formamidopyrimidine nucleoside triphosphate => 2,5-Diaminopyrimidine nucleoside triphosphate. Formamidopyrimidine nucleoside triphosphate + H2O <=> 2,5-Diaminopyrimidine nucleoside triphosphate + Formate (R05046, EC 3.5.4.16). Catalysed by GTP cyclohydrolase IA: folE.
3. 2,5-Diaminopyrimidine nucleoside triphosphate <=> 2,5-Diamino-6-(5'-triphosphoryl-3',4'-trihydroxy-2'-oxopentyl)-amino-4-oxopyrimidine (R05048, EC 3.5.4.16). Catalysed by GTP cyclohydrolase IA: folE.
4. 2,5-Diamino-6-(5'-triphosphoryl-3',4'-trihydroxy-2'-oxopentyl)-amino-4-oxopyrimidine => 7,8-Dihydroneopterin 3'-triphosphate. 7,8-Dihydroneopterin 3'-triphosphate + H2O <=> 2,5-Diamino-6-(5'-triphosphoryl-3',4'-trihydroxy-2'-oxopentyl)-amino-4-oxopyrimidine (R04639, EC 3.5.4.16). Catalysed by GTP cyclohydrolase IA: folE.
5. 7,8-Dihydroneopterin 3'-triphosphate => Dihydroneopterin phosphate. Reaction R04638. No gene is listed for this step.
6. Dihydroneopterin phosphate => 7,8-Dihydroneopterin. Reaction R04621. No gene is listed for this step.
Alternative to steps 5-6: 7,8-Dihydroneopterin 3'-triphosphate => 7,8-Dihydroneopterin. 7,8-Dihydroneopterin 3'-triphosphate + 3 H2O <=> 7,8-Dihydroneopterin + 3 Orthophosphate (R04620, EC 3.1.3.1). Catalysed by alkaline phosphatase D: IRJ34_15885, IRJ34_17885, family.
7. 7,8-Dihydroneopterin => 6-(Hydroxymethyl)-7,8-dihydropterin. 7,8-Dihydroneopterin <=> Glycolaldehyde + 6-(Hydroxymethyl)-7,8-dihydropterin (R03504, EC 4.1.2.25). Catalysed by 7,8-dihydroneopterin aldolase/epimerase/oxygenase: folB (IRJ34_00625).
8. 6-(Hydroxymethyl)-7,8-dihydropterin => 6-Hydroxymethyl-7,8-dihydropterin diphosphate. ATP + 6-(Hydroxymethyl)-7,8-dihydropterin <=> AMP + 6-Hydroxymethyl-7,8-dihydropterin diphosphate (R03503, EC 2.7.6.3). Catalysed by 2-amino-4-hydroxy-6-hydroxymethyldihydropteridine diphosphokinase: folK (IRJ34_00630).
9. From the product of step 7: 6-(Hydroxymethyl)-7,8-dihydropterin => Dihydropteroate. 6-(Hydroxymethyl)-7,8-dihydropterin + 4-Aminobenzoate <=> Dihydropteroate + H2O (R03066, EC 2.5.1.15). Catalysed by dihydropteroate synthase: folP (IRJ34_00620).
10. From the product of step 8: 6-Hydroxymethyl-7,8-dihydropterin diphosphate => Dihydropteroate. 6-Hydroxymethyl-7,8-dihydropterin diphosphate + 4-Aminobenzoate <=> Diphosphate + Dihydropteroate (R03067, EC 2.5.1.15). Catalysed by dihydropteroate synthase: folP.
11. Dihydropteroate => Dihydrofolate. ATP + Dihydropteroate + L-Glutamate <=> ADP + Orthophosphate + Dihydrofolate (R02237, EC 6.3.2.12, 6.3.2.17). Catalysed by dihydrofolate synthase / folylpolyglutamate synthase: IRJ34_11920.
12. Dihydrofolate <=> Tetrahydrofolate. Tetrahydrofolate + NAD+ <=> Dihydrofolate + NADH + H+ (R00936, EC 1.5.1.3). Catalysed by dihydrofolate reductase: IRJ34_14985. Alternatively: Tetrahydrofolate + NADP+ <=> Dihydrofolate + NADPH + H+ (R00939, EC 1.5.1.3). Catalysed by dihydrofolate reductase: IRJ34_14985.

## Pyrimidine ribonucleotide biosynthesis, UMP => UDP/UTP,CDP/CTP (module M00052, complete in this genome)
1. UMP <=> UDP. ATP + UMP <=> ADP + UDP (R00158, EC 2.7.4.22). Catalysed by uridylate kinase: pyrH (IRJ34_07535).
2. UDP <=> UTP. ATP + UDP <=> ADP + UTP (R00156, EC 2.7.4.6). Catalysed by nucleoside-diphosphate kinase: ndk (IRJ34_11910).
3. UTP => CTP. ATP + UTP + Ammonia <=> ADP + Orthophosphate + CTP (R00571, EC 6.3.4.2). Catalysed by CTP synthase: IRJ34_08290. Alternatively: ATP + UTP + L-Glutamine + H2O <=> ADP + Orthophosphate + CTP + L-Glutamate (R00573, EC 6.3.4.2). Catalysed by CTP synthase: IRJ34_08290.
4. CTP <=> CDP. ATP + CDP <=> ADP + CTP (R00570, EC 2.7.4.6). Catalysed by nucleoside-diphosphate kinase: ndk.

## NAD biosynthesis, aspartate => quinolinate => NAD (module M00115, complete in this genome)
1. L-Aspartate => Iminoaspartate. L-Aspartate + Oxygen <=> Iminoaspartate + Hydrogen peroxide (R00481, EC 1.4.3.16). Catalysed by L-aspartate oxidase: nadB (IRJ34_12735).
2. Iminoaspartate => Quinolinate. Quinolinate + 2 H2O + Orthophosphate <=> Iminoaspartate + Glycerone phosphate (R04292, EC 2.5.1.72). Catalysed by quinolinate synthase: nadA (IRJ34_12740).
3. Quinolinate => Nicotinate D-ribonucleotide. Nicotinate D-ribonucleotide + Diphosphate + CO2 <=> Quinolinate + 5-Phospho-alpha-D-ribose 1-diphosphate (R03348, EC 2.4.2.19). Catalysed by nicotinate-nucleotide pyrophosphorylase (carboxylating): nadC (IRJ34_12730).
4. Nicotinate D-ribonucleotide => Deamino-NAD+. ATP + Nicotinate D-ribonucleotide <=> Diphosphate + Deamino-NAD+ (R03005, EC 2.7.7.18). Catalysed by nicotinate-nucleotide adenylyltransferase: nadD (IRJ34_11860).
5. Deamino-NAD+ => NAD+. ATP + Deamino-NAD+ + Ammonia <=> AMP + Diphosphate + NAD+ (R00189, EC 6.3.1.5). Catalysed by NAD+ synthase: nadE (IRJ34_02270).

## Pantothenate biosynthesis, valine/L-aspartate => pantothenate (module M00119, complete in this genome)
1. L-Valine <=> 3-Methyl-2-oxobutanoic acid. L-Valine + 2-Oxoglutarate <=> 3-Methyl-2-oxobutanoic acid + L-Glutamate (R01214, EC 2.6.1.42). Catalysed by branched-chain amino acid aminotransferase: IRJ34_12555.
2. 3-Methyl-2-oxobutanoic acid => 2-Dehydropantoate. 5,10-Methylenetetrahydrofolate + 3-Methyl-2-oxobutanoic acid + H2O <=> Tetrahydrofolate + 2-Dehydropantoate (R01226, EC 2.1.2.11). Catalysed by 3-methyl-2-oxobutanoate hydroxymethyltransferase: panB (IRJ34_08665).
3. 2-Dehydropantoate => (R)-Pantoate. (R)-Pantoate + NADP+ <=> 2-Dehydropantoate + NADPH + H+ (R02472, EC 1.1.1.169). Catalysed by 2-dehydropantoate 2-reductase: IRJ34_17115.
4. New starting compound: L-Aspartate => beta-Alanine. L-Aspartate <=> beta-Alanine + CO2 (R00489, EC 4.1.1.11). Catalysed by aspartate 1-decarboxylase: IRJ34_18450.
5. (R)-Pantoate + beta-Alanine => Pantothenate. ATP + (R)-Pantoate + beta-Alanine <=> AMP + Diphosphate + Pantothenate (R02473, EC 6.3.2.1). Catalysed by pantoate--beta-alanine ligase: panC (IRJ34_00655).

## Coenzyme A biosynthesis, pantothenate => CoA (module M00120, complete in this genome)
1. Pantothenate => D-4'-Phosphopantothenate. ATP + Pantothenate <=> ADP + D-4'-Phosphopantothenate (R03018, EC 2.7.1.33). Catalysed by type I pantothenate kinase: coaA (IRJ34_14530).
2. D-4'-Phosphopantothenate => (R)-4'-Phosphopantothenoyl-L-cysteine. CTP + D-4'-Phosphopantothenate + L-Cysteine <=> CMP + Diphosphate + (R)-4'-Phosphopantothenoyl-L-cysteine (R04231, EC 6.3.2.5). Catalysed by phosphopantothenoylcysteine decarboxylase / phosphopantothenate---cysteine ligase: coaBC (IRJ34_11400).
3. (R)-4'-Phosphopantothenoyl-L-cysteine => Pantetheine 4'-phosphate. (R)-4'-Phosphopantothenoyl-L-cysteine <=> Pantetheine 4'-phosphate + CO2 (R03269, EC 4.1.1.36). Catalysed by phosphopantothenoylcysteine decarboxylase / phosphopantothenate---cysteine ligase: coaBC.
4. Pantetheine 4'-phosphate => Dephospho-CoA. ATP + Pantetheine 4'-phosphate <=> Diphosphate + Dephospho-CoA (R03035, EC 2.7.7.3). Catalysed by pantetheine-phosphate adenylyltransferase: coaD (IRJ34_12425).
5. Dephospho-CoA => CoA. ATP + Dephospho-CoA <=> ADP + CoA (R00130, EC 2.7.1.24). Catalysed by dephospho-CoA kinase: coaE (IRJ34_10445).

## Adenine ribonucleotide biosynthesis, IMP => ADP,ATP (module M00049, complete in this genome)
1. IMP => N6-(1,2-Dicarboxyethyl)-AMP. GTP + IMP + L-Aspartate <=> GDP + Orthophosphate + N6-(1,2-Dicarboxyethyl)-AMP (R01135, EC 6.3.4.4). Catalysed by adenylosuccinate synthase: IRJ34_02415.
2. N6-(1,2-Dicarboxyethyl)-AMP => AMP. N6-(1,2-Dicarboxyethyl)-AMP <=> Fumarate + AMP (R01083, EC 4.3.2.2). Catalysed by adenylosuccinate lyase: purB (IRJ34_19385).
3. AMP => ADP. ATP + AMP <=> 2 ADP (R00127, EC 2.7.4.3). Catalysed by adenylate kinase: IRJ34_14670, IRJ34_16845.
4. ADP => ATP. ATP + NDP <=> ADP + Nucleoside triphosphate (R00331, EC 2.7.4.6). Catalysed by nucleoside-diphosphate kinase: ndk.

## C1-unit interconversion, prokaryotes (module M00140, complete in this genome)
1. Tetrahydrofolate => 5,10-Methylenetetrahydrofolate. 5,10-Methylenetetrahydrofolate + Glycine + H2O <=> Tetrahydrofolate + L-Serine (R00945, EC 2.1.2.1). Catalysed by glycine hydroxymethyltransferase: glyA (IRJ34_05935), glyA (IRJ34_19005), glyA (IRJ34_19760).
2. 5,10-Methylenetetrahydrofolate <=> 5,10-Methenyltetrahydrofolate. 5,10-Methylenetetrahydrofolate + NADP+ <=> 5,10-Methenyltetrahydrofolate + NADPH (R01220, EC 1.5.1.5). Catalysed by methylenetetrahydrofolate dehydrogenase (NADP+) / methenyltetrahydrofolate cyclohydrolase: IRJ34_02110, IRJ34_05940.
3. 5,10-Methenyltetrahydrofolate <=> 10-Formyltetrahydrofolate. 5,10-Methenyltetrahydrofolate + H2O <=> 10-Formyltetrahydrofolate + H+ (R01655, EC 3.5.4.9). Catalysed by methylenetetrahydrofolate dehydrogenase (NADP+) / methenyltetrahydrofolate cyclohydrolase: IRJ34_02110, IRJ34_05940; methenyltetrahydrofolate cyclohydrolase: IRJ34_02115.
4. 10-Formyltetrahydrofolate => Tetrahydrofolate. Tetrahydrofolate + Formate + ATP <=> ADP + Orthophosphate + 10-Formyltetrahydrofolate (R00943, EC 6.3.4.3). Catalysed by formate--tetrahydrofolate ligase: IRJ34_14485.

## Lipoic acid biosynthesis, plants and bacteria, octanoyl-ACP => dihydrolipoyl-E2/H (module M00881, complete in this genome)
1. Octanoyl-[acp] => [Lipoyl-carrier protein E2]-N6-octanoyl-L-lysine. Octanoyl-[acp] + Lipoyl-carrier protein E2 <=> [Lipoyl-carrier protein E2]-N6-octanoyl-L-lysine + Acyl-carrier protein (R12427, EC 2.3.1.181). Catalysed by lipoyl(octanoyl) transferase: lipB (IRJ34_08750).
2. [Lipoyl-carrier protein E2]-N6-octanoyl-L-lysine => Enzyme N6-(dihydrolipoyl)lysine. [Lipoyl-carrier protein E2]-N6-octanoyl-L-lysine + [Fe-S] cluster scaffold protein carrying a [4Fe-4S]2+ cluster + 2 S-Adenosyl-L-methionine + 2 Reduced [2Fe-2S] ferredoxin + 8 H+ <=> Enzyme N6-(dihydrolipoyl)lysine + [Fe-S] cluster scaffold protein + 2 Hydrogen sulfide + 4 Fe2+ + 2 L-Methionine + 2 5'-Deoxyadenosine + 2 Oxidized [2Fe-2S] ferredoxin (R12423, EC 2.8.1.8). Catalysed by lipoyl synthase: lipA (IRJ34_08745), lipA (IRJ34_19750).
3. From the substrate of step 1: Octanoyl-[acp] => [Glycine cleavage system H]-N6-octanoyl-L-lysine. Octanoyl-[acp] + Glycine cleavage system H <=> [Glycine cleavage system H]-N6-octanoyl-L-lysine + Acyl-carrier protein (R12428, EC 2.3.1.181). Catalysed by lipoyl(octanoyl) transferase: lipB.
4. [Glycine cleavage system H]-N6-octanoyl-L-lysine => Dihydrolipoylprotein. [Glycine cleavage system H]-N6-octanoyl-L-lysine + [Fe-S] cluster scaffold protein carrying a [4Fe-4S]2+ cluster + 2 S-Adenosyl-L-methionine + 2 Reduced [2Fe-2S] ferredoxin + 8 H+ <=> Dihydrolipoylprotein + [Fe-S] cluster scaffold protein + 2 Hydrogen sulfide + 4 Fe2+ + 2 L-Methionine + 2 5'-Deoxyadenosine + 2 Oxidized [2Fe-2S] ferredoxin (R12424, EC 2.8.1.8). Catalysed by lipoyl synthase: lipA.

## Heme biosynthesis, plants and bacteria, glutamate => heme (module M00121, partly present)
1. L-Glutamate => L-Glutamyl-tRNA(Glu). tRNA(Glu) + L-Glutamate + ATP <=> L-Glutamyl-tRNA(Glu) + Diphosphate + AMP (R05578, EC 6.1.1.17). Catalysed by glutamyl-tRNA synthetase: gltX (IRJ34_12530), gluQRS (IRJ34_18945).
2. L-Glutamyl-tRNA(Glu) => (S)-4-Amino-5-oxopentanoate. Reaction R04109 (IRJ34_13820), as in step 1 of module M00846.
3. (S)-4-Amino-5-oxopentanoate => 5-Aminolevulinate. Reaction R02272 (hemL), as in step 2 of module M00846.
4. 5-Aminolevulinate => Porphobilinogen. Reaction R00036 (hemB), as in step 3 of module M00846.
5. Porphobilinogen => Hydroxymethylbilane. Reaction R00084 (hemC), as in step 4 of module M00846.
6. Hydroxymethylbilane => Uroporphyrinogen III. Reaction R03165 (IRJ34_06640, IRJ34_13790), as in step 5 of module M00846.
7. Uroporphyrinogen III => Coproporphyrinogen III. Uroporphyrinogen III <=> Coproporphyrinogen III + 4 CO2 (R03197, EC 4.1.1.37). Catalysed by uroporphyrinogen decarboxylase: hemE (IRJ34_13815).
8. Coproporphyrinogen III => Protoporphyrinogen IX. Reaction R03220 or R06895. No gene is listed for this step.
9. Protoporphyrinogen IX => Protoporphyrin. Protoporphyrinogen IX + 3 Oxygen <=> Protoporphyrin + 3 Hydrogen peroxide (R03222, EC 1.3.3.4). Catalysed by protoporphyrinogen/coproporphyrinogen III oxidase: hemG (IRJ34_13810).
10. Protoporphyrin => Heme. Protoporphyrin + Fe2+ <=> Heme + 2 H+ (R00310, EC 4.98.1.1). Catalysed by protoporphyrin/coproporphyrin ferrochelatase: IRJ34_13800.

## Riboflavin biosynthesis, plants and bacteria, GTP => riboflavin/FMN/FAD (module M00125, partly present)
1. GTP => 2,5-Diamino-6-(5-phospho-D-ribosylamino)pyrimidin-4(3H)-one. GTP + 4 H2O <=> Formate + 2,5-Diamino-6-(5-phospho-D-ribosylamino)pyrimidin-4(3H)-one + 2 Orthophosphate (R00425, EC 3.5.4.25). Catalysed by GTP cyclohydrolase II: ribA (IRJ34_09155).
2. 2,5-Diamino-6-(5-phospho-D-ribosylamino)pyrimidin-4(3H)-one => 5-Amino-6-(5'-phosphoribosylamino)uracil. 2,5-Diamino-6-(5-phospho-D-ribosylamino)pyrimidin-4(3H)-one + H2O <=> 5-Amino-6-(5'-phosphoribosylamino)uracil + Ammonia (R03459, EC 3.5.4.26). Catalysed by diaminohydroxyphosphoribosylaminopyrimidine deaminase / 5-amino-6-(5-phosphoribosylamino)uracil reductase: ribD (IRJ34_09140).
3. 5-Amino-6-(5'-phosphoribosylamino)uracil => 5-Amino-6-(5'-phospho-D-ribitylamino)uracil. 5-Amino-6-(5'-phospho-D-ribitylamino)uracil + NADP+ <=> 5-Amino-6-(5'-phosphoribosylamino)uracil + NADPH + H+ (R03458, EC 1.1.1.193). Catalysed by diaminohydroxyphosphoribosylaminopyrimidine deaminase / 5-amino-6-(5-phosphoribosylamino)uracil reductase: ribD.
4. 5-Amino-6-(5'-phospho-D-ribitylamino)uracil => 5-Amino-6-(1-D-ribitylamino)uracil. Reaction R07280. No gene is listed for this step.
5. New starting compound: D-Ribulose 5-phosphate => L-3,4-Dihydroxybutan-2-one 4-phosphate. D-Ribulose 5-phosphate <=> L-3,4-Dihydroxybutan-2-one 4-phosphate + Formate (R07281, EC 4.1.99.12). Catalysed by 3,4-dihydroxy 2-butanone 4-phosphate synthase: ribB (IRJ34_09150).
6. 5-Amino-6-(1-D-ribitylamino)uracil + L-3,4-Dihydroxybutan-2-one 4-phosphate => 6,7-Dimethyl-8-(D-ribityl)lumazine. 5-Amino-6-(1-D-ribitylamino)uracil + L-3,4-Dihydroxybutan-2-one 4-phosphate <=> 6,7-Dimethyl-8-(D-ribityl)lumazine + 2 H2O + Orthophosphate (R04457, EC 2.5.1.78). Catalysed by 6,7-dimethyl-8-ribityllumazine synthase: ribH (IRJ34_09160).
7. 6,7-Dimethyl-8-(D-ribityl)lumazine => Riboflavin. 2 6,7-Dimethyl-8-(D-ribityl)lumazine <=> Riboflavin + 5-Amino-6-(1-D-ribitylamino)uracil (R00066, EC 2.5.1.9). Catalysed by riboflavin synthase: IRJ34_09145.
8. Riboflavin => FMN. ATP + Riboflavin <=> ADP + FMN (R00549, EC 2.7.1.26). Catalysed by riboflavin kinase / FMN adenylyltransferase: IRJ34_07845.
9. FMN => FAD. ATP + FMN <=> Diphosphate + FAD (R00161, EC 2.7.7.2). Catalysed by riboflavin kinase / FMN adenylyltransferase: IRJ34_07845.

## Heme biosynthesis, bacteria, glutamyl-tRNA => coproporphyrin III => heme (module M00926, partly present)
1. L-Glutamyl-tRNA(Glu) => (S)-4-Amino-5-oxopentanoate. Reaction R04109 (IRJ34_13820), as in step 1 of module M00846.
2. (S)-4-Amino-5-oxopentanoate => 5-Aminolevulinate. Reaction R02272 (hemL), as in step 2 of module M00846.
3. 5-Aminolevulinate => Porphobilinogen. Reaction R00036 (hemB), as in step 3 of module M00846.
4. Porphobilinogen => Hydroxymethylbilane. Reaction R00084 (hemC), as in step 4 of module M00846.
5. Hydroxymethylbilane => Uroporphyrinogen III. Reaction R03165 (IRJ34_06640, IRJ34_13790), as in step 5 of module M00846.
6. Uroporphyrinogen III => Coproporphyrinogen III. Reaction R03197 (hemE), as in step 7 of module M00121.
7. Coproporphyrinogen III => Coproporphyrin III. Coproporphyrinogen III + 3 Oxygen <=> Coproporphyrin III + 3 Hydrogen peroxide (R04178, EC 1.3.3.15). Catalysed by protoporphyrinogen/coproporphyrinogen III oxidase: hemG.
8. Coproporphyrin III => Fe-coproporphyrin III. Fe-coproporphyrin III + 2 H+ <=> Coproporphyrin III + Fe2+ (R11329, EC 4.99.1.9). Catalysed by protoporphyrin/coproporphyrin ferrochelatase: IRJ34_13800.
9. Fe-coproporphyrin III => Heme. Reaction R11522. No gene is listed for this step.

## Menaquinone biosynthesis, chorismate (+ polyprenyl-PP) => menaquinol (module M00116, partly present)
1. Chorismate <=> Isochorismate (R01717, EC 5.4.4.2). Catalysed by menaquinone-specific isochorismate synthase: IRJ34_15570.
2. Isochorismate => 2-Succinyl-5-enolpyruvyl-6-hydroxy-3-cyclohexene-1-carboxylate. Isochorismate + 2-Oxoglutarate <=> 2-Succinyl-5-enolpyruvyl-6-hydroxy-3-cyclohexene-1-carboxylate + CO2 (R08165, EC 2.2.1.9). Catalysed by 2-succinyl-5-enolpyruvyl-6-hydroxy-3-cyclohexene-1-carboxylate synthase: menD (IRJ34_15590).
3. 2-Succinyl-5-enolpyruvyl-6-hydroxy-3-cyclohexene-1-carboxylate => (1R,6R)-6-Hydroxy-2-succinylcyclohexa-2,4-diene-1-carboxylate. Reaction R08166. No gene is listed for this step.
4. (1R,6R)-6-Hydroxy-2-succinylcyclohexa-2,4-diene-1-carboxylate => 2-Succinylbenzoate. 2-Succinylbenzoate + H2O <=> (1R,6R)-6-Hydroxy-2-succinylcyclohexa-2,4-diene-1-carboxylate (R04031, EC 4.2.1.113). Catalysed by o-succinylbenzoate synthase: IRJ34_15600.
5. 2-Succinylbenzoate => 2-Succinylbenzoyl-CoA. ATP + 2-Succinylbenzoate + CoA <=> AMP + Diphosphate + 2-Succinylbenzoyl-CoA (R04030, EC 6.2.1.26). Catalysed by o-succinylbenzoate---CoA ligase: IRJ34_16070.
6. 2-Succinylbenzoyl-CoA => 1,4-Dihydroxy-2-naphthoyl-CoA. 2-Succinylbenzoyl-CoA <=> 1,4-Dihydroxy-2-naphthoyl-CoA + H2O (R07263, EC 4.1.3.36). Catalysed by naphthoate synthase: IRJ34_16065.
7. 1,4-Dihydroxy-2-naphthoyl-CoA => 1,4-Dihydroxy-2-naphthoate. Reaction R07262. No gene is listed for this step.
8. 1,4-Dihydroxy-2-naphthoate + all-trans-Polyprenyl diphosphate => Demethylmenaquinol. all-trans-Polyprenyl diphosphate + 1,4-Dihydroxy-2-naphthoate <=> Demethylmenaquinol + Diphosphate + CO2 (R10757, EC 2.5.1.74). Catalysed by 1,4-dihydroxy-2-naphthoate polyprenyltransferase: IRJ34_16075.
9. Demethylmenaquinol => Menaquinol. Demethylmenaquinol + S-Adenosyl-L-methionine <=> Menaquinol + S-Adenosyl-L-homocysteine (R09736, EC 2.1.1.163). Catalysed by demethylmenaquinone methyltransferase / 2-methoxy-6-polyprenyl-1,4-benzoquinol methylase: IRJ34_15565.

## De novo pyrimidine biosynthesis, glutamine (+ PRPP) => UMP (module M00051, partly present)
1. L-Glutamine => Carbamoyl phosphate. 2 ATP + L-Glutamine + HCO3- + H2O <=> 2 ADP + Orthophosphate + L-Glutamate + Carbamoyl phosphate (R00575, EC 6.3.5.5). Catalysed by carbamoyl-phosphate synthase large subunit: carB (IRJ34_11425); carbamoyl-phosphate synthase small subunit: carA (IRJ34_11430).
2. Carbamoyl phosphate => N-Carbamoyl-L-aspartate. Carbamoyl phosphate + L-Aspartate <=> Orthophosphate + N-Carbamoyl-L-aspartate (R01397, EC 2.1.3.2). Catalysed by aspartate carbamoyltransferase catalytic subunit: IRJ34_11445.
3. N-Carbamoyl-L-aspartate => (S)-Dihydroorotate. (S)-Dihydroorotate + H2O <=> N-Carbamoyl-L-aspartate (R01993, EC 3.5.2.3). Catalysed by dihydroorotase: IRJ34_11440.
4. (S)-Dihydroorotate => Orotate. (S)-Dihydroorotate + Quinone <=> Orotate + Hydroquinone (R01868, EC 1.3.5.2). Catalysed by dihydroorotate dehydrogenase: IRJ34_11210.
5. Orotate + 5-Phospho-alpha-D-ribose 1-diphosphate => Orotidine 5'-phosphate. Orotidine 5'-phosphate + Diphosphate <=> Orotate + 5-Phospho-alpha-D-ribose 1-diphosphate (R01870, EC 2.4.2.10). Catalysed by orotate phosphoribosyltransferase: pyrE (IRJ34_02345).
6. Orotidine 5'-phosphate => UMP. Orotidine 5'-phosphate <=> UMP + CO2 (R00965, EC 4.1.1.23). Catalysed by orotidine-5'-phosphate decarboxylase: pyrF (IRJ34_11420).

## Thiamine biosynthesis, prokaryotes, AIR (+ DXP/glycine) => TMP/TPP (module M00895, partly present)
1. Sulfur-carrier protein => Adenylyl-[sulfur-carrier protein]. Reaction R07459. No gene is listed for this step.
2. Adenylyl-[sulfur-carrier protein] => Thiocarboxy-[sulfur-carrier protein]. Reaction R07461. No gene is listed for this step.
3. New starting compound: Glycine => Iminoglycine. Glycine + Oxygen <=> Iminoglycine + Hydrogen peroxide (R07463, EC 1.4.3.19). Catalysed by glycine oxidase: thiO (IRJ34_13860).
4. 1-Deoxy-D-xylulose 5-phosphate + Iminoglycine + Thiocarboxy-[sulfur-carrier protein] => 2-[(2R,5Z)-2-Carboxy-4-methylthiazol-5(2H)-ylidene]ethyl phosphate. 1-Deoxy-D-xylulose 5-phosphate + Iminoglycine + Thiocarboxy-[sulfur-carrier protein] <=> 2-[(2R,5Z)-2-Carboxy-4-methylthiazol-5(2H)-ylidene]ethyl phosphate + Sulfur-carrier protein + 2 H2O (R10247, EC 2.8.1.10). Catalysed by thiazole synthase: IRJ34_13850.
5. 2-[(2R,5Z)-2-Carboxy-4-methylthiazol-5(2H)-ylidene]ethyl phosphate => 2-(2-Carboxy-4-methylthiazol-5-yl)ethyl phosphate. Reaction R09977. No gene is listed for this step.
6. New starting compound: Aminoimidazole ribotide => 4-Amino-2-methyl-5-(phosphooxymethyl)pyrimidine. Aminoimidazole ribotide + S-Adenosyl-L-methionine <=> 4-Amino-2-methyl-5-(phosphooxymethyl)pyrimidine + 5'-Deoxyadenosine + L-Methionine + Formate + CO (R03472, EC 4.1.99.17). Catalysed by phosphomethylpyrimidine synthase: thiC (IRJ34_12340).
7. 4-Amino-2-methyl-5-(phosphooxymethyl)pyrimidine => 4-Amino-5-hydroxymethyl-2-methylpyrimidine diphosphate. ATP + 4-Amino-2-methyl-5-(phosphooxymethyl)pyrimidine <=> ADP + 4-Amino-5-hydroxymethyl-2-methylpyrimidine diphosphate (R04509, EC 2.7.4.7). Catalysed by hydroxymethylpyrimidine/phosphomethylpyrimidine kinase: thiD (IRJ34_11895).
8. 4-Amino-5-hydroxymethyl-2-methylpyrimidine diphosphate + 2-(2-Carboxy-4-methylthiazol-5-yl)ethyl phosphate => Thiamin monophosphate. 4-Amino-5-hydroxymethyl-2-methylpyrimidine diphosphate + 2-(2-Carboxy-4-methylthiazol-5-yl)ethyl phosphate <=> Thiamin monophosphate + Diphosphate + CO2 (R10712, EC 2.5.1.3). Catalysed by thiamine-phosphate pyrophosphorylase: thiE (IRJ34_13865).
9. Thiamin monophosphate => Thiamin diphosphate. ATP + Thiamin monophosphate <=> ADP + Thiamin diphosphate (R00617, EC 2.7.4.16). Catalysed by thiamine-monophosphate kinase: thiL (IRJ34_12455).

## NAD biosynthesis, tryptophan => quinolinate => NAD (module M00912, partly present)
1. L-Tryptophan => L-Formylkynurenine. L-Tryptophan + Oxygen <=> L-Formylkynurenine (R00678, EC 1.13.11.11). Catalysed by tryptophan 2,3-dioxygenase: kynA (IRJ34_10380).
2. L-Formylkynurenine => L-Kynurenine. Reaction R01959. No gene is listed for this step.
3. L-Kynurenine => 3-Hydroxy-L-kynurenine. Reaction R01960. No gene is listed for this step.
4. 3-Hydroxy-L-kynurenine => 3-Hydroxyanthranilate. 3-Hydroxy-L-kynurenine + H2O <=> 3-Hydroxyanthranilate + L-Alanine (R02668, EC 3.7.1.3). Catalysed by kynureninase: kynU (IRJ34_10375).
5. 3-Hydroxyanthranilate => 2-Amino-3-carboxymuconate semialdehyde. Reaction R02665. No gene is listed for this step.
6. 2-Amino-3-carboxymuconate semialdehyde => Quinolinate. Quinolinate + H2O <=> 2-Amino-3-carboxymuconate semialdehyde (R04293). Non-enzymatic.
7. Quinolinate => Nicotinate D-ribonucleotide. Reaction R03348 (nadC), as in step 3 of module M00115.
8. Nicotinate D-ribonucleotide => Deamino-NAD+. Reaction R03005 (nadD), as in step 4 of module M00115.
9. Deamino-NAD+ => NAD+. Reaction R00189 (nadE), as in step 5 of module M00115.

## Molybdenum cofactor biosynthesis, GTP => molybdenum cofactor (module M00880, partly present)
1. GTP => (8S)-3',8-Cyclo-7,8-dihydroguanosine 5'-triphosphate. GTP + S-Adenosyl-L-methionine + Reduced acceptor <=> (8S)-3',8-Cyclo-7,8-dihydroguanosine 5'-triphosphate + 5'-Deoxyadenosine + L-Methionine + Acceptor (R09394, EC 4.1.99.22). Catalysed by GTP 3',8-cyclase: moaA (IRJ34_07875).
2. (8S)-3',8-Cyclo-7,8-dihydroguanosine 5'-triphosphate => Precursor Z. (8S)-3',8-Cyclo-7,8-dihydroguanosine 5'-triphosphate + H2O <=> Precursor Z + Diphosphate (R11372, EC 4.6.1.17). Catalysed by cyclic pyranopterin monophosphate synthase: moaC (IRJ34_07900).
3. Precursor Z => Molybdopterin. Precursor Z + 2 Thiocarboxy-[sulfur-carrier protein] <=> Molybdopterin + 2 Sulfur-carrier protein (R09395, EC 2.8.1.12). Catalysed by molybdopterin synthase catalytic subunit: IRJ34_07910.
4. Molybdopterin => Adenylated molybdopterin. Reaction R09726. No gene is listed for this step.
5. Adenylated molybdopterin => Molybdoenzyme molybdenum cofactor. Adenylated molybdopterin + Molybdate <=> Molybdoenzyme molybdenum cofactor + AMP + H2O (R09735, EC 2.10.1.1). Catalysed by molybdopterin molybdotransferase: IRJ34_02095, IRJ34_04860.

## Further reactions
Malonyl-[acp] methyl ester => 3-Ketoglutaryl-[acp] methyl ester. Malonyl-[acp] methyl ester + Malonyl-[acyl-carrier protein] <=> 3-Ketoglutaryl-[acp] methyl ester + CO2 + Acyl-carrier protein (R10115, EC 2.3.1.179). Catalysed by 3-oxoacyl-[acyl-carrier-protein] synthase II: IRJ34_12250.
3-Ketoglutaryl-[acp] methyl ester => 3-Hydroxyglutaryl-[acp] methyl ester. 3-Ketoglutaryl-[acp] methyl ester + NADPH + H+ <=> 3-Hydroxyglutaryl-[acp] methyl ester + NADP+ (R10116, EC 1.1.1.100). Catalysed by 3-oxoacyl-[acyl-carrier protein] reductase: IRJ34_10715, IRJ34_10820.
Glutaryl-[acp] methyl ester => 3-Ketopimeloyl-[acp] methyl ester. Glutaryl-[acp] methyl ester + Malonyl-[acyl-carrier protein] <=> 3-Ketopimeloyl-[acp] methyl ester + CO2 + Acyl-carrier protein (R10119, EC 2.3.1.179). Catalysed by 3-oxoacyl-[acyl-carrier-protein] synthase II: IRJ34_12250.
3-Ketopimeloyl-[acp] methyl ester => 3-Hydroxypimeloyl-[acp] methyl ester. 3-Ketopimeloyl-[acp] methyl ester + NADPH + H+ <=> 3-Hydroxypimeloyl-[acp] methyl ester + NADP+ (R10120, EC 1.1.1.100). Catalysed by 3-oxoacyl-[acyl-carrier protein] reductase: IRJ34_10715, IRJ34_10820.
2-Methoxy-6-all-trans-polyprenyl-1,4-benzoquinol => 5-Methoxy-2-methyl-3-(all-trans-polyprenyl)benzene-1,4-diol. S-Adenosyl-L-methionine + 2-Methoxy-6-all-trans-polyprenyl-1,4-benzoquinol <=> S-Adenosyl-L-homocysteine + 5-Methoxy-2-methyl-3-(all-trans-polyprenyl)benzene-1,4-diol (R09737, EC 2.1.1.201). Catalysed by demethylmenaquinone methyltransferase / 2-methoxy-6-polyprenyl-1,4-benzoquinol methylase: IRJ34_15565.
D-Fructose 6-phosphate => D-Mannose 6-phosphate. D-Mannose 6-phosphate <=> D-Fructose 6-phosphate (R00772, EC 5.3.1.8). Catalysed by mannose-6-phosphate isomerase: manA (IRJ34_06320), manA (IRJ34_09435).
D-Glucose 1-phosphate => UDP-glucose. UTP + D-Glucose 1-phosphate <=> Diphosphate + UDP-glucose (R00289, EC 2.7.7.9). Catalysed by UTP--glucose-1-phosphate uridylyltransferase: galU (IRJ34_14320).
UDP-glucose => UDP-glucuronate. UDP-glucose + H2O + 2 NAD+ <=> UDP-glucuronate + 2 NADH + 2 H+ (R00286, EC 1.1.1.22). Catalysed by UDPglucose 6-dehydrogenase: IRJ34_05710.
L-Gulonate => L-Gulono-1,4-lactone. L-Gulono-1,4-lactone + H2O <=> L-Gulonate (R02933, EC 3.1.1.17). Catalysed by gluconolactonase: IRJ34_02460.
2-Oxo-3-hydroxy-4-phosphobutanoate <=> O-Phospho-4-hydroxy-L-threonine. O-Phospho-4-hydroxy-L-threonine + 2-Oxoglutarate <=> 2-Oxo-3-hydroxy-4-phosphobutanoate + L-Glutamate (R05085, EC 2.6.1.52). Catalysed by phosphoserine aminotransferase: serC (IRJ34_04825).
Pyridoxine phosphate => Pyridoxal phosphate. Pyridoxine phosphate + Oxygen <=> Hydrogen peroxide + Pyridoxal phosphate (R00278, EC 1.4.3.5). Catalysed by pyridoxamine 5'-phosphate oxidase: IRJ34_17645.
Dethiobiotin => Biotin. Dethiobiotin + Sulfur donor + 2 S-Adenosyl-L-methionine + 2 e- + 2 H+ <=> Biotin + 2 L-Methionine + 2 5'-Deoxyadenosine (R01078, EC 2.8.1.6). Catalysed by biotin synthase: bioB (IRJ34_05245).
(2R)-O-Phospho-3-sulfolactate => (2R)-3-Sulfolactate. (2R)-O-Phospho-3-sulfolactate + H2O <=> (2R)-3-Sulfolactate + Orthophosphate (R05789, EC 3.1.3.71). Catalysed by 2-phosphosulfolactate phosphatase: IRJ34_17535.
3-Aminopropanal => beta-Alanine. 3-Aminopropanal + NAD+ + H2O <=> beta-Alanine + NADH + H+ (R00904, EC 1.2.1.3). Catalysed by aldehyde dehydrogenase (NAD+): IRJ34_10225.
Dihydrolipoylprotein => Enzyme N6-(dihydrolipoyl)lysine. Dihydrolipoylprotein + Lipoyl-carrier protein E2 <=> Glycine cleavage system H + Enzyme N6-(dihydrolipoyl)lysine (R12432, EC 2.3.1.204). Catalysed by lipoyl-[GcvH]:protein N-lipoyltransferase: IRJ34_11700.
D-Ribose 5-phosphate + D-Glyceraldehyde 3-phosphate + L-Glutamine => Pyridoxal phosphate. D-Ribose 5-phosphate + D-Glyceraldehyde 3-phosphate + L-Glutamine <=> Pyridoxal phosphate + L-Glutamate + 3 H2O + Orthophosphate (R10089, EC 4.3.3.6). Catalysed by pyridoxal 5'-phosphate synthase pdxS subunit: pdxS (IRJ34_09345), pdxS (IRJ34_11630); pyridoxal 5'-phosphate synthase pdxT subunit: pdxT (IRJ34_11605).
Chorismate => 4-Amino-4-deoxychorismate. Chorismate + L-Glutamine <=> 4-Amino-4-deoxychorismate + L-Glutamate (R01716, EC 2.6.1.85). Catalysed by para-aminobenzoate synthetase component II: IRJ34_00130; para-aminobenzoate synthetase: pabB (IRJ34_18080).
4-Amino-4-deoxychorismate => 4-Aminobenzoate. 4-Amino-4-deoxychorismate <=> 4-Aminobenzoate + Pyruvate (R05553, EC 4.1.3.38). Catalysed by 4-amino-4-deoxychorismate lyase: IRJ34_18090.
Phylloquinone => Phylloquinol. Phylloquinone + NADH + H+ <=> Phylloquinol + NAD+ (R03816, EC 1.6.5.2). Catalysed by NAD(P)H dehydrogenase (quinone): IRJ34_09510; NAD(P)H dehydrogenase (quinone): IRJ34_01710.
Heme => Heme O. Heme + H2O + trans,trans-Farnesyl diphosphate <=> Heme O + Diphosphate (R07411, EC 2.5.1.141). Catalysed by heme o synthase: IRJ34_10590.
Heme O => Heme A. Heme O + H2O + 2 Acceptor <=> Heme A + 2 Reduced acceptor (R07412, EC 1.17.99.9). Catalysed by heme a synthase: IRJ34_10615.
GTP => 7,8-Dihydroneopterin 3'-triphosphate. GTP + H2O <=> 7,8-Dihydroneopterin 3'-triphosphate + Formate (R00424, EC 3.5.4.16). Catalysed by GTP cyclohydrolase IA: folE.
7,8-Dihydroneopterin 3'-triphosphate => 6-Pyruvoyltetrahydropterin. 7,8-Dihydroneopterin 3'-triphosphate <=> 6-Pyruvoyltetrahydropterin + Triphosphate (R04286, EC 4.2.3.12). Catalysed by 6-pyruvoyltetrahydropterin/6-carboxytetrahydropterin synthase: IRJ34_03605.
4-Methyl-5-(2-phosphooxyethyl)thiazole + 4-Amino-5-hydroxymethyl-2-methylpyrimidine diphosphate => Thiamin monophosphate. 4-Amino-5-hydroxymethyl-2-methylpyrimidine diphosphate + 4-Methyl-5-(2-phosphooxyethyl)thiazole <=> Diphosphate + Thiamin monophosphate (R03223, EC 2.5.1.3). Catalysed by thiamine-phosphate pyrophosphorylase: thiE.
Menaquinone => Menaquinol. Menaquinone + H+ + NADH <=> Menaquinol + NAD+ (R02964, EC 1.6.5.2). Catalysed by NAD(P)H dehydrogenase (quinone): IRJ34_09510; NAD(P)H dehydrogenase (quinone): IRJ34_01710.
NAD+ => NADP+. ATP + NAD+ <=> ADP + NADP+ (R00104, EC 2.7.1.23). Catalysed by NAD+ kinase: IRJ34_08280.
Dihydrofolate <=> Folate. Dihydrofolate + NAD+ <=> Folate + NADH + H+ (R02235, EC 1.5.1.3). Catalysed by dihydrofolate reductase: IRJ34_14985.
Folate => Tetrahydrofolate. Tetrahydrofolate + 2 NAD+ <=> Folate + 2 NADH + 2 H+ (R00937, EC 1.5.1.3). Catalysed by dihydrofolate reductase: IRJ34_14985.
Tetrahydrofolate <=> THF-L-glutamate. ATP + Tetrahydrofolate + L-Glutamate <=> ADP + Orthophosphate + THF-L-glutamate (R00942, EC 6.3.2.17). Catalysed by dihydrofolate synthase / folylpolyglutamate synthase: IRJ34_11920.
Folate => Tetrahydrofolate. Tetrahydrofolate + 2 NADP+ <=> Folate + 2 NADPH + 2 H+ (R00940, EC 1.5.1.3). Catalysed by dihydrofolate reductase: IRJ34_14985.
Dihydrofolate <=> Folate. Dihydrofolate + NADP+ <=> Folate + NADPH + H+ (R02236, EC 1.5.1.3). Catalysed by dihydrofolate reductase: IRJ34_14985.
Thiamine => 5-(2-Hydroxyethyl)-4-methylthiazole + 4-Amino-5-hydroxymethyl-2-methylpyrimidine. Thiamine + H2O <=> 4-Amino-5-hydroxymethyl-2-methylpyrimidine + 5-(2-Hydroxyethyl)-4-methylthiazole + H+ (R02133, EC 3.5.99.2). Catalysed by thiaminase (transcriptional activator TenA): IRJ34_02195.
4-Amino-5-hydroxymethyl-2-methylpyrimidine => 4-Amino-2-methyl-5-(phosphooxymethyl)pyrimidine. ATP + 4-Amino-5-hydroxymethyl-2-methylpyrimidine <=> ADP + 4-Amino-2-methyl-5-(phosphooxymethyl)pyrimidine (R03471, EC 2.7.1.49). Catalysed by hydroxymethylpyrimidine/phosphomethylpyrimidine kinase: thiD.
Enzyme N6-(dihydrolipoyl)lysine <=> Enzyme N6-(lipoyl)lysine. Enzyme N6-(dihydrolipoyl)lysine + NAD+ <=> Enzyme N6-(lipoyl)lysine + NADH + H+ (R07618, EC 1.8.1.4). Catalysed by dihydrolipoyl dehydrogenase: lpdA (IRJ34_08790).
Pyridoxal <=> Pyridoxal phosphate. ATP + Pyridoxal <=> ADP + Pyridoxal phosphate (R00174, EC 2.7.1.35). Catalysed by pyridoxine kinase: IRJ34_03310.
L-Methionine => S-Adenosyl-L-methionine. Orthophosphate + Diphosphate + S-Adenosyl-L-methionine <=> ATP + L-Methionine + H2O (R00177, EC 2.5.1.6). Catalysed by S-adenosylmethionine synthetase: metK (IRJ34_11395).
Nicotinamide => Nicotinate. Nicotinamide + H2O <=> Nicotinate + Ammonia (R01268, EC 3.5.1.19). Catalysed by nicotinamidase/pyrazinamidase: IRJ34_12900.
Nicotinate => Nicotinate D-ribonucleotide. Nicotinate D-ribonucleotide + Diphosphate + ADP + Orthophosphate <=> Nicotinate + 5-Phospho-alpha-D-ribose 1-diphosphate + ATP + H2O + H+ (R01724, EC 6.3.4.21). Catalysed by nicotinate phosphoribosyltransferase: IRJ34_12895.
Pyridoxine <=> Pyridoxine phosphate. ATP + Pyridoxine <=> ADP + Pyridoxine phosphate (R01909, EC 2.7.1.35). Catalysed by pyridoxine kinase: IRJ34_03310.
L-Cysteine => [Enzyme]-S-sulfanylcysteine. [Enzyme]-cysteine + L-Cysteine <=> [Enzyme]-S-sulfanylcysteine + L-Alanine (R07460, EC 2.8.1.7). Catalysed by cysteine desulfurase: IRJ34_12725, IRJ34_13605.
Octanoic acid => [Lipoyl-carrier protein E2]-N6-octanoyl-L-lysine. ATP + Octanoic acid + Lipoyl-carrier protein E2 <=> [Lipoyl-carrier protein E2]-N6-octanoyl-L-lysine + AMP + Diphosphate (R12429, EC 6.3.1.20). Catalysed by lipoate---protein ligase: IRJ34_10760.
7,8-Dihydrobiopterin => Tetrahydrobiopterin. Tetrahydrobiopterin + NADP+ <=> 7,8-Dihydrobiopterin + NADPH + H+ (R11765, EC 1.5.1.3). Catalysed by dihydrofolate reductase: IRJ34_14985.
THF-polyglutamate <=> THF-polyglutamate. ATP + THF-polyglutamate(n) + L-Glutamate <=> ADP + Orthophosphate + THF-polyglutamate(n+1) (R04241, EC 6.3.2.17). Catalysed by dihydrofolate synthase / folylpolyglutamate synthase: IRJ34_11920.

## Modules complete in this genome
Tetrahydrofolate biosynthesis, GTP => THF (M00126)
Adenine ribonucleotide biosynthesis, IMP => ADP,ATP (M00049)
Pyrimidine ribonucleotide biosynthesis, UMP => UDP/UTP,CDP/CTP (M00052)
C1-unit interconversion, prokaryotes (M00140)
NAD biosynthesis, aspartate => quinolinate => NAD (M00115)
Pantothenate biosynthesis, valine/L-aspartate => pantothenate (M00119)
Coenzyme A biosynthesis, pantothenate => CoA (M00120)
Siroheme biosynthesis, glutamyl-tRNA => siroheme (M00846)
Lipoic acid biosynthesis, plants and bacteria, octanoyl-ACP => dihydrolipoyl-E2/H (M00881)
Pyridoxal phosphate biosynthesis, R5P + glyceraldehyde-3P + glutamine => pyridoxal-P (M00916)
